A KEGG organism pathway
Organism: Aliivibrio fischeri ES114 (Prokaryotes > Bacteria > other Gammaproteobacteria > Aliivibrio)
Projected from a reference pathway through KEGG orthologs, so not all of it need apply to this organism.

## Reactions
- Crotonoyl-CoA => (S)-3-Hydroxybutanoyl-CoA. (S)-3-Hydroxybutanoyl-CoA <=> Crotonoyl-CoA + H2O (R03026, EC 4.2.1.17). Catalysed by 3-hydroxyacyl-CoA dehydrogenase / enoyl-CoA hydratase / 3-hydroxybutyryl-CoA epimerase: fadJ (VF_1810); 3-hydroxyacyl-CoA dehydrogenase / enoyl-CoA hydratase / 3-hydroxybutyryl-CoA epimerase / enoyl-CoA isomerase: fadB (VF_0025).
- (S)-3-Hydroxybutanoyl-CoA <=> Acetoacetyl-CoA. (S)-3-Hydroxybutanoyl-CoA + NAD+ <=> Acetoacetyl-CoA + NADH + H+ (R01975, EC 1.1.1.35). Catalysed by 3-hydroxyacyl-CoA dehydrogenase / enoyl-CoA hydratase / 3-hydroxybutyryl-CoA epimerase: fadJ; 3-hydroxyacyl-CoA dehydrogenase / enoyl-CoA hydratase / 3-hydroxybutyryl-CoA epimerase / enoyl-CoA isomerase: fadB.
- L-Lysine <=> D-Lysine (R00460, EC 5.1.1.10). Catalysed by amino-acid racemase: ygeA (VF_A0624); amino-acid racemase: VF_0735.
- (R)-2-Hydroxyglutarate <=> 2-Oxoglutarate (R13036, EC 1.1.-.-). Catalysed by (R)-2-hydroxyglutarate dehydrogenase: ydiJ (VF_1525).
- [Dihydrolipoyllysine-residue succinyltransferase] S-glutaryldihydrolipoyllysine => Glutaryl-CoA. Glutaryl-CoA + Enzyme N6-(dihydrolipoyl)lysine <=> CoA + [Dihydrolipoyllysine-residue succinyltransferase] S-glutaryldihydrolipoyllysine (R02571, EC 2.3.1.61). Catalysed by 2-oxoglutarate dehydrogenase E2 component (dihydrolipoamide succinyltransferase): sucB (VF_0824).
- Enzyme N6-(dihydrolipoyl)lysine => Enzyme N6-(lipoyl)lysine. Enzyme N6-(dihydrolipoyl)lysine + NAD+ <=> Enzyme N6-(lipoyl)lysine + NADH + H+ (R07618, EC 1.8.1.4). Catalysed by dihydrolipoyl dehydrogenase: lpd (VF_2178), VF_2301.
- L-Lysine => Cadaverine. L-Lysine <=> Cadaverine + CO2 (R00462, EC 4.1.1.18). Catalysed by lysine decarboxylase: cadA (VF_2057).

The pathway described above: Lysine degradation - Aliivibrio fischeri ES114
KEGG pathway vfi00310
Class: Metabolism > Amino acid metabolism
